Path2Models BMID000000140745: Lipoic acid metabolism
Organism: Vibrio cholerae serotype O1 (strain MJ-1236)
6 reactions and 3 genes.
The model assigns no subsystems; reactions are grouped by the KEGG pathway of their KEGG reaction, so a group may be only a fragment of its pathway. Arrows are two-way because the pipeline did not curate directions.

1. R07771, EC 2.7.7.63
   AMP + a [lipoyl-carrier protein] N6-lipoyl-L-lysine ⇌ lipoyl-AMP(1-) + apoprotein  (intracellular)
   Genes: VCD_002957

2. ATP:lipoate adenylyltransferase, EC 2.7.7.63
   H(+) + lipoate + ATP ⇌ diphosphate(3-) + lipoyl-AMP(1-)  (intracellular)
   Genes: VCD_002957

3. lipoyl-[acp]:protein N6-lipoyltransferase, EC 2.3.1.181
   holo-[acyl-carrier protein] + a [lipoyl-carrier protein] N6-lipoyl-L-lysine ⇌ Lipoyl-[acp] + apoprotein  (intracellular)
   Genes: VCD_003391

4. octanoyl-[acp]:sulfur sulfurtransferase, EC 2.8.1.8
   2 5'-deoxyadenosine + 2 L-methionine zwitterion + Lipoyl-[acp] ⇌ 2 S-adenosyl-L-methionine + 2 a sulfur acceptor + octanoyl-[acyl-carrier protein]  (intracellular)
   Genes: VCD_003392

5. protein N6-(octanoyl)lysine:sulfur sulfurtransferase, EC 2.8.1.8
   2 5'-deoxyadenosine + 2 L-methionine zwitterion + a [lipoyl-carrier protein] N6-lipoyl-L-lysine ⇌ 2 S-adenosyl-L-methionine + Protein N6-(octanoyl)lysine + 2 a sulfur acceptor  (intracellular)
   Genes: VCD_003392

6. octanoyl-[acp]:protein N6-octanoyltransferase, EC 2.3.1.181
   apoprotein + octanoyl-[acyl-carrier protein] ⇌ Protein N6-(octanoyl)lysine + holo-[acyl-carrier protein]  (intracellular)
   Genes: VCD_003391